Path2Models BMID000000140903: Nicotinate and nicotinamide metabolism
Organism: Desulfotomaculum ruminis (strain ATCC 23193 / DSM 2154 / NCIB 8452 / DL)
13 reactions and 14 genes.
The model assigns no subsystems; reactions are grouped by the KEGG pathway of their KEGG reaction, so a group may be only a fragment of its pathway. Arrows are two-way because the pipeline did not curate directions.

- H(+) + hydrogen peroxide + Iminoaspartate <=> dioxygen + L-aspartate(1-) in the intracellular. L-aspartate:oxygen oxidoreductase (EC 1.4.3.16), encoded by Desru_0242 or MetaCyc_GCNL_431_MONOMER. KEGG R00481.
- H(+) + H(+) + Iminoaspartate + NADPH <=> L-aspartate(1-) + NADP(+) in the intracellular. L-aspartate:NADP+ oxidoreductase (deaminating) (EC 1.4.1.21), encoded by Desru_0242. KEGG R07407.
- H(+) + H(+) + NADH(2-) + Iminoaspartate <=> L-aspartate(1-) + NAD(+) in the intracellular. L-aspartate:NAD+ oxidoreductase (deaminating) (EC 1.4.1.21), encoded by Desru_0242. KEGG R07410.
- H2O + ATP + deamido-NAD(2-) + L-glutamine zwitterion <=> H(+) + diphosphate(3-) + AMP + NAD(+) + L-glutamate in the intracellular. Deamido-NAD+:L-glutamine amido-ligase (AMP-forming) (EC 6.3.1.5, 6.3.5.1), encoded by Desru_2582 or Desru_2390. KEGG R00257.
- H(+) + diphosphate(3-) + AMP + NAD(+) <=> NH4(+) + ATP + deamido-NAD(2-) in the intracellular. deamido-NAD+:ammonia ligase (AMP-forming) (EC 6.3.1.5, 6.3.5.1), encoded by Desru_2390 or Desru_2582 or MetaCyc_GCNL_2622_MONOMER or MetaCyc_GCNL_2821_MONOMER. KEGG R00189.
- H(+) + nicotinate beta-D-ribonucleotide + ATP <=> diphosphate(3-) + deamido-NAD(2-) in the intracellular. ATP:nicotinamide-nucleotide adenylyltransferase (EC 2.7.7.1, 2.7.7.18), encoded by Desru_1053 or MetaCyc_GCNL_1269_MONOMER. KEGG R03005.
- 2 H(+) + 5-phosphoribosyl diphosphate + quinolinate(2-) <=> diphosphate(3-) + CO(2) + nicotinate beta-D-ribonucleotide in the intracellular. Nicotinate-nucleotide:pyrophosphate phosphoribosyltransferase (carboxylating) (EC 2.4.2.19), encoded by Desru_0243 or MetaCyc_GCNL_432_MONOMER. KEGG R03348.
- nicotinate beta-D-ribonucleotide + H2O <=> beta-D-ribosylnicotinate + phosphate in the intracellular. Nicotinate D-ribonucleotide phosphohydrolase (EC 3.1.3.5), encoded by Desru_2214. KEGG R03346.
- H(+) + ATP + beta-nicotinamide D-ribonucleotide <=> diphosphate(3-) + NAD(+) in the intracellular. ATP:nicotinamide-nucleotide adenylyltransferase (EC 2.7.7.1, 2.7.7.18), encoded by Desru_1053. KEGG R00137.
- H(+) + NADP(+) + ADP <=> ATP + NAD(+) in the intracellular. ATP:NAD+ 2'-phosphotransferase (EC 2.7.1.23), encoded by Desru_3065. KEGG R00104.
- NADPH + NAD(+) <=> NADH(2-) + NADP(+) in the intracellular. NADPH:NAD+ oxidoreductase (EC 1.6.1.1, 1.6.1.2), encoded by Desru_3065. KEGG R00112.
- Iminoaspartate + glycerone phosphate <=> 2 H2O + quinolinate(2-) + phosphate in the intracellular. glycerone phosphate:iminosuccinate alkyltransferase (cyclizing) (EC 2.5.1.72), encoded by Desru_0241 or MetaCyc_GCNL_430_MONOMER. KEGG R04292.
- H2O + beta-nicotinamide D-ribonucleotide <=> beta-nicotinamide D-riboside + phosphate in the intracellular. Nicotinamide ribonucleotide phosphohydrolase (EC 3.1.3.5), encoded by Desru_2214. KEGG R02323.